# Cardiolipin Biosynthesis CL(16:0/16:0/20:0/20:0) (SMP0080930, PW081946)

Organism: Arabidopsis thaliana
Category: Metabolic

## Reactions and transport
1. NADH + Dihydroxyacetone phosphate + Hydrogen Ion => NAD + Glycerol 3-phosphate; catalysed by Glycerol-3-phosphate dehydrogenase [NAD(+)], chloroplastic (DHAPRD)
2. Palmityl-CoA + Glycerol 3-phosphate => Coenzyme A + LPA(16:0/0:0); catalysed by glycerol-3-phosphate acyltransferase 1 (GPAT1)
3. Palmityl-CoA + LPA(16:0/0:0) => Coenzyme A + PA(16:0/16:0); catalysed by 1-acyl-sn-glycerol-3-phosphate acyltransferase 3 (LPAT3)
4. Transport: PA(16:0/16:0) [Mitochondrial Outer Membrane] => PA(16:0/16:0) [Mitochondrial Inner Membrane]
5. Cytidine triphosphate + PA(16:0/16:0) => Pyrophosphate + CDP-DG(16:0/16:0); catalysed by Phosphatidate cytidylyltransferase 1 (CDS1); EC 2.7.7.41
6. Glycerol 3-phosphate + CDP-DG(16:0/16:0) => Cytidine monophosphate + PGP(16:0/16:0); catalysed by CDP-diacylglycerol--glycerol-3-phosphate 3-phosphatidyltransferase 1, chloroplastic (PGP1); EC 2.7.8.5
7. Water + PGP(16:0/16:0) => PG(16:0/16:0) + Phosphate; catalysed by Putative dual specificity protein phosphatase DSP8 (AT2G35680)
8. PG(16:0/16:0) + CDP-DG(20:0/20:0) => Cytidine monophosphate + CL(16:0/16:0/20:0/20:0); catalysed by Cardiolipin synthase (CMP-forming), mitochondrial (CLS)

## Linked pathways
Glycolysis via Dihydroxyacetone phosphate

## Proteins
Cardiolipin synthase (CMP-forming), mitochondrial (CLS, Q93YW7); Phosphatidate cytidylyltransferase 1 (CDS1, O04928); 1-acyl-sn-glycerol-3-phosphate acyltransferase 3 (LPAT3, Q9SYC8); Putative dual specificity protein phosphatase DSP8 (AT2G35680, Q9ZQP1); glycerol-3-phosphate acyltransferase 1 (GPAT1, Q9SHJ5); CDP-diacylglycerol--glycerol-3-phosphate 3-phosphatidyltransferase 1, chloroplastic (PGP1, O80952); Glycerol-3-phosphate dehydrogenase [NAD(+)] 1, chloroplastic (DHAPRD, Q9SCX9)

## Metabolites
CDP-DG(16:0/16:0); CDP-DG(20:0/20:0); CL(16:0/16:0/20:0/20:0); Coenzyme A; Cytidine monophosphate; Cytidine triphosphate; Dihydroxyacetone phosphate; Glycerol 3-phosphate; Hydrogen Ion; LPA(16:0/0:0); NAD; NADH; PA(16:0/16:0); PG(16:0/16:0); PGP(16:0/16:0); Palmityl-CoA; Phosphate; Pyrophosphate; Water

## Summary
Cardiolipin (CL) is an important component of the inner mitochondrial membrane, and it is essential for the optimal function of numerous enzymes that are involved in mitochondrial energy metabolism (Wikipedia). Cardiolipin biosynthesis occurs mainly in the mitochondria. All membrane-localized enzymes are coloured dark green in the image. First, dihydroxyacetone phosphate (or glycerone phosphate) from glycolysis is used by the chloroplastic enzyme glycerol-3-phosphate dehydrogenase [NAD(+)] to synthesize sn-glycerol 3-phosphate. Second, the mitochondrial enzyme glycerol-3-phosphate acyltransferase esterifies an acyl-group to the sn-1 position of sn-glycerol 3-phosphate to form 1-acyl-sn-glycerol 3-phosphate (lysophosphatidic acid or LPA). Third, the enzyme 1-acyl-sn-glycerol-3-phosphate acyltransferase converts LPA into phosphatidic acid (PA or 1,2-diacyl-sn-glycerol 3-phosphate) by esterifying an acyl-group to the sn-2 position of the glycerol backbone. PA is then transferred to the inner mitochondrial membrane to continue cardiolipin synthesis. Fourth, magnesium-dependent phosphatidate cytidylyltransferase catalyzes the conversion of PA into CDP-diacylglycerol. Fifth, CDP-diacylglycerol--glycerol-3-phosphate 3-phosphatidyltransferase synthesizes phosphatidylglycerophosphate (PGP). Sixth, phosphatidylglycerophosphatase and protein-tyrosine phosphatase dephosphorylates PGP to form phosphatidylglycerol (PG). Last, cardiolipin synthase catalyzes the synthesis of cardiolipin by transferring a phosphatidyl group from a second CDP-diacylglycerol to PG. It requires a divalent metal cation cofactor.